One subsystem of AGORA 1.03 Bacteroides finegoldii DSM 17565, a genome-scale metabolic model of Bacteroides finegoldii DSM 17565: 12 reactions and 12 genes.

1. adenylsuccinate lyase, EC 4.3.2.2
   N6-(1,2-Dicarboxyethyl)-AMP <-> AMP + Fumarate  (cytosol)
   Genes: 483215.6.peg.776

2. adenylosuccinate lyase, EC 4.3.2.2
   (S)-2-[5-Amino-1-(5-phospho-D-ribosyl)imidazole-4-carboxamido]succinate <-> 5-Amino-1-(5-Phospho-D-ribosyl)imidazole-4-carboxamide + Fumarate  (cytosol)
   Genes: 483215.6.peg.776

3. Phosphoribosylaminoimidazolecarboxamide Formyltransferase, EC 2.1.2.3
   10-Formyltetrahydrofolate + 5-Amino-1-(5-Phospho-D-ribosyl)imidazole-4-carboxamide <-> 5-Formamido-1-(5-phospho-D-ribosyl)imidazole-4-carboxamide + 5,6,7,8-Tetrahydrofolate  (cytosol)
   Genes: 483215.6.peg.1702 or 483215.6.peg.2958

4. IMP Cyclohydrolase, EC 2.1.2.3, 3.5.4.10
   H2O + IMP <-> 5-Formamido-1-(5-phospho-D-ribosyl)imidazole-4-carboxamide  (cytosol)
   Genes: 483215.6.peg.2958

5. Glutamine Phosphoribosyldiphosphate Amidotransferase, EC 2.4.2.14
   L-glutamine + H2O + 5-Phospho-alpha-D-ribose 1-diphosphate -> L-glutamate(1-) + Diphosphate + 5-Phospho-beta-D-ribosylamine  (cytosol)
   Genes: 483215.6.peg.1737 or 483215.6.peg.3048

6. phosphoribosylglycinamide synthetase
   ATP + Glycine + 5-Phospho-beta-D-ribosylamine -> ADP + N1-(5-Phospho-D-ribosyl)glycinamide + H+ + phosphate  (cytosol)
   Genes: 483215.6.peg.3483

7. phosphoribosylglycinamide formyltransferase, irreversible
   10-Formyltetrahydrofolate + N1-(5-Phospho-D-ribosyl)glycinamide -> N2-Formyl-N1-(5-phospho-D-ribosyl)glycinamide + H+ + 5,6,7,8-Tetrahydrofolate  (cytosol)
   Genes: 483215.6.peg.2743 or 483215.6.peg.3133

8. Phosphoribosylformylglycinamidine Synthase, EC 6.3.5.3
   ATP + N2-Formyl-N1-(5-phospho-D-ribosyl)glycinamide + L-glutamine + H2O -> ADP + 2-(Formamido)-N1-(5-phospho-D-ribosyl)acetamidine + L-glutamate(1-) + H+ + phosphate  (cytosol)
   Genes: 483215.6.peg.4004

9. phosphoribosylaminoimidazole synthase, EC 6.3.3.1
   ATP + 2-(Formamido)-N1-(5-phospho-D-ribosyl)acetamidine -> ADP + 5-amino-1-(5-phospho-D-ribosyl)imidazole + 2 H+ + phosphate  (cytosol)
   Genes: 483215.6.peg.3833

10. Phosphoribosylaminoimidazole carboxylase
   5-amino-1-(5-phospho-D-ribosyl)imidazole + ATP + Bicarbonate -> 5-amino-1-(5-phospho-D-ribosyl)imidazole-4-carboxylate + ADP + H+ + phosphate  (cytosol)
   Genes: 483215.6.peg.3330

11. phosphoribosylaminoimidazolesuccinocarboxamide synthase, EC 6.3.2.6
   5-amino-1-(5-phospho-D-ribosyl)imidazole-4-carboxylate + L-aspartate(1-) + ATP -> (S)-2-[5-Amino-1-(5-phospho-D-ribosyl)imidazole-4-carboxamido]succinate + ADP + H+ + phosphate  (cytosol)
   Genes: 483215.6.peg.3827

12. GAR transformylase-T, EC 2.1.2, 2.1.2.-
   ATP + Formate + N1-(5-Phospho-D-ribosyl)glycinamide -> ADP + N2-Formyl-N1-(5-phospho-D-ribosyl)glycinamide + H+ + phosphate  (cytosol)
   Genes: 483215.6.peg.2743

Subsystem: Purine synthesis